Alanine and Aspartate Metabolism in an organism or community that the file does not name
Subsystem of GCF_964250005.1 (pascalaldo/bigg_models_data), a genome-scale metabolic model of an organism or community that the file does not name. It holds 9 reactions and 16 genes.
The model file names no subsystems; reactions are grouped by the subsystem or pathway that their identifiers have in BiGG, VMH, KEGG or MetaCyc, so a group may be only a fragment of its pathway.

1. Alanine racemase, EC 5.1.1.1
   L-Alanine ⇌ D-Alanine  (cytosol)
   Genes: CLOINNGCF_964250005_04210 or CLOINNGCF_964250005_08165 or CLOINNGCF_964250005_17740 or CLOINNGCF_964250005_18270

2. L-alanine transaminase, EC 2.6.1.2
   2-Oxoglutarate + L-Alanine ⇌ L-Glutamate + Pyruvate  (cytosol)
   Genes: CLOINNGCF_964250005_02440 or CLOINNGCF_964250005_17415

3. Aspartate transaminase, EC 2.6.1.1
   2-Oxoglutarate + L-Aspartate ⇌ L-Glutamate + Oxaloacetate  (cytosol)
   Genes: CLOINNGCF_964250005_01595 or CLOINNGCF_964250005_04055

4. E L-alanine-alpha-keto acid aminotransferase, EC 2.6.1.12
   L-Alanine + Oxaloacetate ⇌ L-Aspartate + Pyruvate  (cytosol)
   Genes: CLOINNGCF_964250005_13710

5. Asparagine synthase (glutamine-hydrolysing), EC 6.3.5.4
   L-Aspartate + ATP + L-Glutamine + H2O → AMP + L-Asparagine + L-Glutamate + H+ + Diphosphate  (cytosol)
   Genes: CLOINNGCF_964250005_00480 or CLOINNGCF_964250005_01215 or CLOINNGCF_964250005_05045

6. L-asparaginase, EC 3.5.1.1, 3.5.1.38, 3.5.5.4
   L-Asparagine + H2O → L-Aspartate + Ammonium  (cytosol)
   Genes: CLOINNGCF_964250005_00480 or CLOINNGCF_964250005_11955

7. Asparagine synthetase, EC 6.3.1.1, 6.3.5.4
   L-Aspartate + ATP + Ammonium → AMP + L-Asparagine + H+ + Diphosphate  (cytosol)
   Genes: CLOINNGCF_964250005_06595

8. Aspartate racemase, EC 5.1.1.13
   D-Aspartate ⇌ L-Aspartate  (cytosol)
   Genes: CLOINNGCF_964250005_10900

9. L-aspartase, EC 4.3.1.1
   L-Aspartate → Fumarate + Ammonium  (cytosol)
   Genes: CLOINNGCF_964250005_01270

Genes: CLOINNGCF_964250005_04210, CLOINNGCF_964250005_08165, CLOINNGCF_964250005_17740, CLOINNGCF_964250005_18270, CLOINNGCF_964250005_02440, CLOINNGCF_964250005_17415, CLOINNGCF_964250005_00480, CLOINNGCF_964250005_11955, CLOINNGCF_964250005_01215, CLOINNGCF_964250005_05045, CLOINNGCF_964250005_06595, CLOINNGCF_964250005_10900, CLOINNGCF_964250005_01270, CLOINNGCF_964250005_01595, CLOINNGCF_964250005_04055, CLOINNGCF_964250005_13710